AGORA2 Mycobacterium abscessus M93: NAD metabolism
Organism: Mycobacterium abscessus M93
17 reactions and 18 genes.
Reactions are grouped by the subsystem they have in other AGORA2 strains.

reaction | equation | compartment | EC | gene rule | PMID
ASPO1: L-aspartate oxidase | L-aspartate + H2O + O2 => Hydrogen peroxide + Ammonium + Oxaloacetate | cytoplasm | 1.4.3.16 | OUW_RS13920 | -
ASPO5: L-aspartate oxidase | L-aspartate + Fumarate => H+ + Iminoaspartate + Succinate | cytoplasm | 1.4.3.16 | - | -
QULNS: quinolinate synthase | Dihydroxyacetone phosphate + Iminoaspartate => 2 H2O + phosphate + quinolinate(2-) | cytoplasm | 4.1.99.- | 1149134.5.2079.peg | -
NNDPR: Nicotinate-Nucleotide Diphosphorylase (Carboxylating) | 2 H+ + 5-Phospho-alpha-D-ribose 1-diphosphate + quinolinate(2-) => CO2 + Nicotinate D-ribonucleotide + Diphosphate | cytoplasm | 2.4.2.19 | 1149134.5.2077.peg | -
NNATr: Nicotinate-Nucleotide Adenylyltransferase | ATP + H+ + Nicotinate D-ribonucleotide => Deamino-NAD+ + Diphosphate | cytoplasm | 2.7.7.1, 2.7.7.18 | 1149134.5.4012_4.peg | -
NADS1: NAD synthase (nh3) | ATP + Deamino-NAD+ + Ammonium => AMP + H+ + NAD+ + Diphosphate | cytoplasm | 6.3.1.5, 6.3.5.1 | 1149134.5.1458.peg | -
NNDMBRT: Nicotinate-nucleotide dimethylbenzimidazole phosphoribosyltransferase | 5,6-Dimethylbenzimidazole + Nicotinate D-ribonucleotide => N1-(5-Phospho-alpha-D-ribosyl)-5,6-dimethylbenzimidazole + H+ + Nicotinate | cytoplasm | 2.4.2.21 | OUW_RS03155 | -
NAPRT: NAPRTase | H+ + Nicotinate + 5-Phospho-alpha-D-ribose 1-diphosphate => Nicotinate D-ribonucleotide + Diphosphate | cytoplasm | 2.4.2.11 | OUW_RS05465 | -
NP1_r: nucleotide phosphatase | H+ + Nicotinate + alpha-D-Ribose 1-phosphate <=> Nicotinate D-ribonucleoside + phosphate | cytoplasm | 2.4.2.1 | OUW_RS18085 | -
ASPO6: L-aspartate oxidase | L-aspartate + O2 => Hydrogen peroxide + H+ + Iminoaspartate | cytoplasm | 1.4.3.16 | 1149134.5.2078.peg | -
NADK: NAD Kinase | ATP + NAD+ => ADP + H+ + NADP+ | cytoplasm | 2.7.1.23 | OUW_RS23610 | -
NADK2: NAD kinase (dTTP) | dTTP + NAD+ => dTDP + H+ + NADP+ | cytoplasm | 2.7.1.23 | OUW_RS23610 | -
PNP: Purine-Nucleoside Phosphorylase | phosphate + N-Ribosylnicotinamide <=> H+ + Nicotinamide + alpha-D-Ribose 1-phosphate | cytoplasm | 2.4.2.-, 2.4.2.1 | OUW_RS18085 | -
NMNS: Nicotinamide Ribotide (NMN) Synthetase | H+ + Nicotinamide + 5-Phospho-alpha-D-ribose 1-diphosphate => NMN + Diphosphate | cytoplasm | 2.4.2.12 | OUW_RS10795 | -
NNAM: nicotinamidase | H2O + Nicotinamide => Nicotinate + Ammonium | cytoplasm | 3.5.1.19 | OUW_RS03650 or OUW_RS05475 or OUW_RS14425 | -
THD1: NAD(P) transhydrogenase (B-specific) | NAD+ + NADPH <=> NADH + NADP+ | cytoplasm | 1.6.1.1 | OUW_RS14800 or OUW_RS22135 or OUW_RS22130 or OUW_RS22125 | -
THD2: NAD(P) transhydrogenase | 2 H+ [extracellular] + NADH [cytoplasm] + NADP+ [cytoplasm] => 2 H+ [cytoplasm] + NAD+ [cytoplasm] + NADPH [cytoplasm] | several | 1.6.1.1 | (OUW_RS22125 and (OUW_RS22130 or OUW_RS22135)) or OUW_RS14800 | -

Genes: OUW_RS13920, 1149134.5.2078.peg, OUW_RS23610, 1149134.5.1458.peg, OUW_RS05465, OUW_RS10795, OUW_RS03650, OUW_RS05475, OUW_RS14425, 1149134.5.4012_4.peg, OUW_RS03155, 1149134.5.2077.peg, OUW_RS18085, 1149134.5.2079.peg, OUW_RS14800, OUW_RS22135, OUW_RS22130, OUW_RS22125